Fructose and mannose metabolism in Staphylococcus epidermidis NIH05003
Subsystem of AGORA2 Staphylococcus epidermidis NIH05003, a genome-scale metabolic model of Staphylococcus epidermidis NIH05003, version 2.01. It holds 14 reactions and 25 genes.

1. ATP:erythritol 4-phosphotransferase (ETLPT)
   ATP + Erythritol <-> ADP + D-Erythritol 4-phosphate  (cytosol)
   Genes: glpK or HMPREF1388_RS07970

2. D-Fructose 1-Phosphate D-Glyceraldehyde-3-Phosphate-Lyase (FBA2), EC 4.1.2.13
   D-Fructose 1-phosphate <-> Dihydroxyacetone phosphate + D-Glyceraldehyde  (cytosol)
   Genes: HMPREF1388_RS00585
   Rhea 30854; KEGG R02568; MetaNetX MNXR99460

3. Triokinase (TRIOK), EC 2.7.1.28
   ATP + D-Glyceraldehyde -> ADP + Glyceraldehyde 3-phosphate + H+  (cytosol)
   Genes: WP_002456129.1 or HMPREF1388_RS02565 or WP_002470186.1 or HMPREF1388_RS10105
   KEGG R01059; MetaNetX MNXR104940

4. Fucokinase (FK), EC 2.7.1.52
   ATP + L-fucose -> ADP + L-Fucose 1-phosphate + H+  (cytosol)
   Genes: pfkB or HMPREF1388_RS10375
   MetaNetX MNXR99595

5. Hexokinase (D-Mannose:ATP) (HEX4), EC 2.7.1.1, 2.7.1.7
   ATP + D-Mannose -> ADP + H+ + D-Mannose 6-phosphate  (cytosol)
   Rhea 11031; KEGG R01326; MetaNetX MNXR95795

6. Mannose-6-Phosphate Isomerase (MAN6PI), EC 5.3.1.8
   D-Mannose 6-phosphate <-> D-Fructose 6-phosphate  (cytosol)
   Genes: (HMPREF1388_RS03620 or WP_001829908.1 or manA) or HMPREF1388_RS00485
   KEGG R01819; MetaNetX MNXR101382

7. ADP:D-fructose-6-phosphate 1-phosphotransferase (ADP1P)
   ADP + D-Fructose 6-phosphate <-> AMP + D-Fructose 1,6-bisphosphate + H+  (cytosol)
   Genes: HMPREF1388_RS02980 or WP_001832325.1

8. ITP:D-fructose-6-phosphate 1-phosphotransferase (ITPF6PT)
   D-Fructose 6-phosphate + ITP(3-) <-> D-Fructose 1,6-bisphosphate + H+ + IDP(3-)  (cytosol)
   Genes: WP_002456016.1 or HMPREF1388_RS11060 or HMPREF1388_RS11065

9. UTP:D-Fructose-6-Phosphate 1-Phosphotransferase (r0191)
   D-Fructose 6-phosphate + UTP -> D-Fructose 1,6-bisphosphate + H+ + UDP  (cytosol)
   Genes: WP_002456016.1 or HMPREF1388_RS11060 or HMPREF1388_RS11065
   MetaNetX MNXR105312

10. Phosphomannomutase (PMANM), EC 5.4.2.8
   D-Mannose 1-phosphate <-> D-Mannose 6-phosphate  (cytosol)
   Genes: HMPREF1388_RS02790
   Rhea 11143; KEGG R01818; MetaNetX MNXR101729

11. salicylaldehyde:NAD+ oxidoreductase (SCALDOR)
   H2O + NAD+ + Salicylaldehyde <-> 2 H+ + NADH + Salicylic acid, o-Hydroxybenzoic acid  (cytosol)
   Genes: EQW00_RS07295 or HMPREF1388_RS07535

12. xylose isomerase (XYLI2), EC 5.3.1.5
   D-glucose <-> D-Fructose  (cytosol)
   Genes: HMPREF1388_RS09475 or EQW00_RS09345
   MetaNetX MNXR93649

13. Hexokinase (D-Fructose:ATP) (HEX7), EC 2.7.1.1, 2.7.1.4
   ATP + D-Fructose -> ADP + D-Fructose 6-phosphate + H+  (cytosol)
   Genes: HMPREF1388_RS01330 or WP_002505352.1
   KEGG R00867; MetaNetX MNXR100614

14. UTP:D-Tagatose 6-phosphate 1-phosphotransferase (r0612)
   D-Tagatose 6-phosphate + UTP <-> H+ + D-Tagatose 1,6-biphosphate + UDP  (cytosol)
   Genes: HMPREF1388_RS11065 or HMPREF1388_RS11060 or WP_002456016.1

Genes: HMPREF1388_RS02980, WP_001832325.1, glpK, HMPREF1388_RS07970, HMPREF1388_RS00585, pfkB, HMPREF1388_RS10375, HMPREF1388_RS01330, WP_002505352.1, WP_002456016.1, HMPREF1388_RS11060, HMPREF1388_RS11065, HMPREF1388_RS03620, WP_001829908.1, manA, HMPREF1388_RS00485, HMPREF1388_RS02790, EQW00_RS07295, HMPREF1388_RS07535, WP_002456129.1, HMPREF1388_RS02565, WP_002470186.1, HMPREF1388_RS10105, HMPREF1388_RS09475, EQW00_RS09345